iEco1053_core (laurashub/BMI206IndividualProject): Glycolysis/Gluconeogenesis
Organism: an organism or community that the file does not name
20 reactions and 29 genes.

- D-Glycerate 2-phosphate ⇌ H2O + Phosphoenolpyruvate in the cytosol. enolase (EC 4.2.1.11), encoded by ABE2396.
- ADP + H+ + Phosphoenolpyruvate → ATP + Pyruvate in the cytosol. pyruvate kinase (EC 2.7.1.40), encoded by (ABE1826) or (ABE15e0).
- ATP + H2O + Pyruvate → AMP + 2 H+ + Phosphoenolpyruvate + Phosphate in the cytosol. phosphoenolpyruvate synthase (EC 2.7.9.2), encoded by ABE162e.
- D-Glycerate 2-phosphate ⇌ 3-Phospho-D-glycerate in the cytosol. phosphoglycerate mutase (EC 5.4.2.1), encoded by (ABE2e2a) or (ABE3850) or (ABEa03).
- 3-Phospho-D-glycerate + ATP ⇌ 3-Phospho-D-glyceroyl phosphate + ADP in the cytosol. phosphoglycerate kinase (EC 2.7.2.3), encoded by ABE2585.
- Glyceraldehyde 3-phosphate + NAD+ + Phosphate ⇌ 3-Phospho-D-glyceroyl phosphate + H+ + NADH in the cytosol. glyceraldehyde-3-phosphate dehydrogenase (EC 1.2.1.12), encoded by ABE1720.
- D-Fructose 6-phosphate ⇌ Dihydroxyacetone + Glyceraldehyde 3-phosphate in the cytosol. fructose 6-phosphate aldolase, encoded by (ABEb02) or (ABE3273).
- D-Fructose 1,6-bisphosphate ⇌ Dihydroxyacetone phosphate + Glyceraldehyde 3-phosphate in the cytosol. fructose-bisphosphate aldolase (EC 4.1.2.13), encoded by (ABE1b1d) or (ABE2580) or (ABE1712).
- Dihydroxyacetone phosphate ⇌ Glyceraldehyde 3-phosphate in the cytosol. triose-phosphate isomerase (EC 5.3.1.1), encoded by ABE31ff.
- D-Fructose 1,6-bisphosphate + H2O → D-Fructose 6-phosphate + Phosphate in the cytosol. fructose-bisphosphatase (EC 3.1.3.11), encoded by (ABE3612) or (ABE3215) or (ABEa2f).
- ATP + D-Fructose 6-phosphate → ADP + D-Fructose 1,6-bisphosphate + H+ in the cytosol. phosphofructokinase (EC 2.7.1.11), encoded by (ABE31f5) or (ABE1674).
- D-Glucose 6-phosphate ⇌ D-Fructose 6-phosphate in the cytosol. glucose-6-phosphate isomerase (EC 5.3.1.9), encoded by ABE336b.
- D-Glucose 6-phosphate + H2O → D-Glucose + Phosphate in the cytosol. glucose-6-phosphate phosphatase (EC 3.1.3.9), encoded by ABEAf7.
- ATP + D-Glucose → ADP + D-Glucose 6-phosphate + H+ in the cytosol. hexokinase (D-glucose:ATP) (EC 2.7.1.1), encoded by ABE1ec3.
- glycogen → branching glycogen in the cytosol. 1,4-alpha-glucan branching enzyme (glycogen -> bglycogen) (EC 2.4.1.18), encoded by ABE2bc9.
- branching glycogen + Phosphate → D-Glucose 1-phosphate in the cytosol. glycogen phosphorylase (EC 2.4.1.1), encoded by (ABE2bbe) or (ABE2b92).
- ATP + D-Glucose 1-phosphate + H+ → ADPglucose + Diphosphate in the cytosol. glucose-1-phosphate adenylyltransferase (EC 2.7.7.27), encoded by ABE2bc4.
- ADPglucose → ADP + glycogen + H+ in the cytosol. glycogen synthase (ADPGlc) (EC 2.4.1.21), encoded by ABE2bc0.
- glycogen + Phosphate → D-Glucose 1-phosphate in the cytosol. glycogen phosphorylase (EC 2.4.1.1), encoded by (ABE2bbe) or (ABE2b92).
- branching glycogen → glycogen in the cytosol. glycogen debranching enzyme (bglycogen -> glycogen), encoded by ABE2bc6.